One subsystem of iNF517 (SBRG/bigg_models_data), a genome-scale metabolic model of Lactococcus cremoris subsp. cremoris MG1363: 3 reactions and 4 genes.

reaction | equation | compartment | EC | gene rule | PMID
3 deoxy D arabino heptulosonate 7 phosphate synthetase | D Erythrose 4 phosphate + H2O + Phosphoenolpyruvate -> 2 Dehydro 3 deoxy D arabino heptonate 7 phosphate + Phosphate | cytoplasm | - | llmg_0125 or llmg_1227 | -
3 dehydroquinate dehydratase | 3_Dehydroquinate <-> 3_Dehydroshikimate + H2O | cytoplasm | - | llmg_0782 | -
shikimate dehdrogenase | 3_Dehydroshikimate + H + Nicotinamide adenine dinucleotide phosphate reduced <-> NADP+ + Shikimate | cytoplasm | - | llmg_1939 | -

Subsystem: Tyrosine Tryptophan and Phenylalanine Metabolism